One subsystem of AGORA2 Erysipelotrichaceae nov ERR1022369, a genome-scale metabolic model of Erysipelotrichaceae nov ERR1022369, version 2.01: 6 reactions and 16 genes.

1. D-alanine transaminase, EC 2.6.1.21
   2-Oxoglutarate + D-alanine ⇌ D-Glutamate + Pyruvate  (cytosol)
   Genes: ERR1022369.contigs.RAST.CDS.4481 or ERR1022369.contigs.RAST.CDS.1873

2. glutamate racemase, EC 5.1.1.3
   D-Glutamate ⇌ L-glutamate  (cytosol)
   Genes: ERR1022369.contigs.RAST.CDS.4461 or ERR1022369.contigs.RAST.CDS.1683

3. Glutamine Synthetase, EC 6.3.1.2
   ATP + L-glutamate + Ammonium → ADP + L-glutamine + H+ + phosphate  (cytosol)
   Genes: (ERR1022369.contigs.RAST.CDS.3375 or ERR1022369.contigs.RAST.CDS.2312) or (ERR1022369.contigs.RAST.CDS.2317 or ERR1022369.contigs.RAST.CDS.3620)

4. glutaminase, EC 1.4.1.13, 1.4.7.1, 3.5.1.2, 3.5.1.38, 4.3.3.6, 6.3.4.2, 6.3.5.2, 6.3.5.4, 6.3.5.5
   L-glutamine + H2O → L-glutamate + Ammonium  (cytosol)
   Genes: ERR1022369.contigs.RAST.CDS.934 or ERR1022369.contigs.RAST.CDS.3425

5. glutamate dehydrogenase (NADP), EC 1.4.1.4
   L-glutamate + H2O + NADP+ ⇌ 2-Oxoglutarate + H+ + NADPH + Ammonium  (cytosol)
   Genes: ERR1022369.contigs.RAST.CDS.3952 or ERR1022369.contigs.RAST.CDS.2313

6. L-Glutamate:NADP+ oxidoreductase (transaminating), EC 1.4.1.13
   2 L-glutamate + NADP+ ⇌ 2-Oxoglutarate + L-glutamine + H+ + NADPH  (cytosol)
   Genes: unknown gene and (ERR1022369.contigs.RAST.CDS.2315 or ERR1022369.contigs.RAST.CDS.188 or ERR1022369.contigs.RAST.CDS.3659 or ERR1022369.contigs.RAST.CDS.2578)

Subsystem: Glutamate metabolism